One subsystem of Escherichia_45 (cgj-tang/MAMBO_MCMC_run), a genome-scale metabolic model of Escherichia coli O55:H7 str. CB9615: 28 reactions and 12 genes.
The model file names no subsystems; reactions are grouped by the subsystem or pathway that their identifiers have in BiGG, VMH, KEGG or MetaCyc, so a group may be only a fragment of its pathway.

reaction | equation | compartment | EC | gene rule | PMID
Dodecanoyl acyl carrier protein malonyl CoA C acyltransferasedecarboxylating oxoacyl and enoyl reducing | NADH + 2 H+ + (2E)-Dodecenoyl-[acp] → NAD + Dodecanoyl-ACP | cytosol_0 | 1.3.1.9, 2.3.1.86 | fig|701177.3.peg.1621 | -
dodecanoyl acyl carrier protein malonyl acyl carrier protein C acyltransferase decarboxylating | Dodecanoyl-ACP + Malonyl-acyl-carrierprotein- → CO2 + 3-oxotetradecanoyl-acp + ACP | cytosol_0 | 2.3.1.179, 2.3.1.180, 2.3.1.41 | ((fig|701177.3.peg.1342) and ((fig|701177.3.peg.1346) or (fig|701177.3.peg.1269))) or (fig|701177.3.peg.2893) | -
3R 3 Hydroxytetradecanoyl acyl carrier protein NADP oxidoreductase | NADP + HMA ⇌ NADPH + 3-oxotetradecanoyl-acp | cytosol_0 | 1.1.1.100, 2.3.1.85, 2.3.1.86 | (fig|701177.3.peg.1344) or (fig|701177.3.peg.1265) | -
Acyl carrier protein acetyltransferase | CoA + H+ + hexadecanoyl-acp ⇌ Palmitoyl-CoA + ACP | cytosol_0 | - | (fig|701177.3.peg.1343) or (fig|701177.3.peg.1270) | -
Malonyl CoA acyl carrier protein S malonyltransferase | H+ + Malonyl-CoA + ACP ⇌ CoA + Malonyl-acyl-carrierprotein- | cytosol_0 | 2.3.1.39, 2.3.1.85, 2.3.1.86 | (fig|701177.3.peg.1270) or (fig|701177.3.peg.1343) | -
butyryl acyl carrier protein malonyl acyl carrier protein C acyltransferase decarboxylating | Butyryl-ACP + Malonyl-acyl-carrierprotein- → CO2 + 3-Oxohexanoyl-[acp] + ACP | cytosol_0 | 2.3.1.179, 2.3.1.180, 2.3.1.41 | ((fig|701177.3.peg.1342) and ((fig|701177.3.peg.1269) or (fig|701177.3.peg.1346))) or (fig|701177.3.peg.2893) | -
(3R)-3-Hydroxyhexanoyl-[acyl-carrier-protein]:NADP+ oxidoreductase | NADP + D-3-Hydroxyhexanoyl-[acp] ⇌ NADPH + 3-Oxohexanoyl-[acp] | cytosol_0 | 1.1.1.100, 2.3.1.85, 2.3.1.86 | (fig|701177.3.peg.1265) or (fig|701177.3.peg.1344) | -
fatty-acyl-ACP hydrolase | H2O + Octanoyl-ACP ⇌ H+ + octanoate + ACP | cytosol_0 | 3.1.2.-, 3.1.2.14 | (fig|701177.3.peg.2718) or (fig|701177.3.peg.457) | -
acetyl-CoA:[acyl-carrier-protein] S-acetyltransferase | Acetyl-CoA + ACP ⇌ CoA + Acetyl-ACP | cytosol_0 | 2.3.1.179, 2.3.1.180, 2.3.1.38 | ((fig|701177.3.peg.1346) or (fig|701177.3.peg.1269)) and (fig|701177.3.peg.1342) | -
Acyl acyl carrier protein malonyl acyl carrier protein C acyltransferase decarboxylating | Malonyl-acyl-carrierprotein- + Acetyl-ACP → CO2 + Acetoacetyl-ACP + ACP | cytosol_0 | 2.3.1.179, 2.3.1.180, 2.3.1.41 | (((fig|701177.3.peg.1346) or (fig|701177.3.peg.1269)) and (fig|701177.3.peg.1342)) or (fig|701177.3.peg.2893) | -
(3R)-3-Hydroxybutanoyl-[acyl-carrier protein]:NADP+ oxidoreductase | NADP + (R)-3-Hydroxybutanoyl-[acyl-carrier protein] ⇌ NADPH + Acetoacetyl-ACP | cytosol_0 | 1.1.1.100, 2.3.1.85, 2.3.1.86 | (fig|701177.3.peg.1265) or (fig|701177.3.peg.1344) | -
fatty-acyl-ACP hydrolase | H2O + Decanoyl-ACP ⇌ H+ + Decanoate + ACP | cytosol_0 | 3.1.2.-, 3.1.2.14 | (fig|701177.3.peg.2718) or (fig|701177.3.peg.457) | -
hexanoyl acyl carrier protein malonyl acyl carrier protein C acyltransferase decarboxylating | H+ + Hexanoyl-ACP + Malonyl-acyl-carrierprotein- → CO2 + 3-oxooctanoyl-acp + ACP | cytosol_0 | 2.3.1.179, 2.3.1.180, 2.3.1.41 | ((fig|701177.3.peg.1342) and ((fig|701177.3.peg.1346) or (fig|701177.3.peg.1269))) or (fig|701177.3.peg.2893) | -
(3R)-3-Hydroxyoctanoyl-[acyl-carrier-protein]:NADP+ oxidoreductase | NADP + (R)-3-Hydroxyoctanoyl-[acyl-carrier protein] ⇌ NADPH + H+ + 3-oxooctanoyl-acp | cytosol_0 | 1.1.1.100, 2.3.1.85, 2.3.1.86 | (fig|701177.3.peg.1265) or (fig|701177.3.peg.1344) | -
Decanoyl acyl carrier protein malonyl acyl carrier protein C acyltransferase decarboxylating | Decanoyl-ACP + Malonyl-acyl-carrierprotein- → CO2 + 3-oxododecanoyl-acp + ACP | cytosol_0 | 2.3.1.179, 2.3.1.180, 2.3.1.41 | (((fig|701177.3.peg.1346) or (fig|701177.3.peg.1269)) and (fig|701177.3.peg.1342)) or (fig|701177.3.peg.2893) | -
(3R)-3-Hydroxydodecanoyl-[acyl-carrier-protein]:NADP+ oxidoreductase | NADP + D-3-Hydroxydodecanoyl-[acp] ⇌ NADPH + 3-oxododecanoyl-acp | cytosol_0 | 1.1.1.100, 2.3.1.85, 2.3.1.86 | (fig|701177.3.peg.1265) or (fig|701177.3.peg.1344) | -
Tetradecanoyl acyl carrier protein malonyl acyl carrier protein C acyltransferase decarboxylating | Myristoyl-ACP + Malonyl-acyl-carrierprotein- → CO2 + 3-oxohexadecanoyl-acp + ACP | cytosol_0 | 2.3.1.179, 2.3.1.180, 2.3.1.41 | (((fig|701177.3.peg.1269) or (fig|701177.3.peg.1346)) and (fig|701177.3.peg.1342)) or (fig|701177.3.peg.2893) | -
(3R)-3-Hydroxypalmitoyl-[acyl-carrier-protein]:NADP+ oxidoreductase | NADP + R-3-hydroxypalmitoyl-acyl-carrierprotein- ⇌ NADPH + 3-oxohexadecanoyl-acp | cytosol_0 | 1.1.1.100, 2.3.1.85, 2.3.1.86 | (fig|701177.3.peg.1344) or (fig|701177.3.peg.1265) | -
Octanoyl acyl carrier protein malonyl acyl carrier protein C acyltransferase decarboxylating | Octanoyl-ACP + Malonyl-acyl-carrierprotein- → CO2 + 3-oxodecanoyl-acp + ACP | cytosol_0 | 2.3.1.179, 2.3.1.180, 2.3.1.41 | (((fig|701177.3.peg.1269) or (fig|701177.3.peg.1346)) and (fig|701177.3.peg.1342)) or (fig|701177.3.peg.2893) | -
(3R)-3-Hydroxydecanoyl-[acyl-carrier-protein]:NADP+ oxidoreductase | NADP + (R)-3-Hydroxydecanoyl-[acyl-carrier protein] ⇌ NADPH + H+ + 3-oxodecanoyl-acp | cytosol_0 | 1.1.1.100, 2.3.1.85, 2.3.1.86 | (fig|701177.3.peg.1344) or (fig|701177.3.peg.1265) | -
Decanoyl acyl carrier protein malonyl CoA C acyltransferasedecarboxylating oxoacyl and enoyl reducing | NADH + 2 H+ + (2E)-Decenoyl-[acp] → NAD + Decanoyl-ACP | cytosol_0 | 1.3.1.9, 2.3.1.86 | fig|701177.3.peg.1621 | -
Butyryl acyl carrier protein malonyl CoA C acyltransferasedecarboxylating oxoacyl and enoyl reducing | NADH + 2 H+ + But-2-enoyl-[acyl-carrier protein] → NAD + Butyryl-ACP | cytosol_0 | 1.3.1.9, 2.3.1.86 | fig|701177.3.peg.1621 | -
rxn07579 | NADH + H+ + (2E)-Octadecenoyl-[acp] ⇌ NAD + Stearoyl-[acyl-carrier protein] | cytosol_0 | 1.3.1.-, 1.3.1.9 | fig|701177.3.peg.1621 | -
Octanoyl acyl carrier protein malonyl CoA C acyltransferasedecarboxylating oxoacyl and enoyl reducing | NADH + H+ + (2E)-Octenoyl-[acp] → NAD + Octanoyl-ACP | cytosol_0 | 1.3.1.9, 2.3.1.86 | fig|701177.3.peg.1621 | -
Palmitate:CoA ligase (AMP-forming) | ATP + CoA + Palmitate → PPi + AMP + H+ + Palmitoyl-CoA | cytosol_0 | 6.2.1.3 | fig|701177.3.peg.2257 | -
Hexadecanoyl acyl carrier protein malonyl CoA C acyltransferasedecarboxylating oxoacyl and enoyl reducing | NADH + H+ + (2E)-Hexadecenoyl-[acp] → NAD + hexadecanoyl-acp | cytosol_0 | 1.3.1.9, 2.3.1.86 | fig|701177.3.peg.1621 | -
Tetradecanoyl acyl carrier protein malonyl CoA C acyltransferasedecarboxylating oxoacyl and enoyl reducing | NADH + 2 H+ + (2E)-Tetradecenoyl-[acp] → NAD + Myristoyl-ACP | cytosol_0 | 1.3.1.9, 2.3.1.86 | fig|701177.3.peg.1621 | -
Hexanoyl acyl carrier protein malonyl CoA C acyltransferasedecarboxylating oxoacyl and enoyl reducing | NADH + H+ + (2E)-Hexenoyl-[acp] → NAD + Hexanoyl-ACP | cytosol_0 | 1.3.1.9, 2.3.1.86 | fig|701177.3.peg.1621 | -

Subsystem: Fatty acid biosynthesis